AGORA2 Enterococcus faecalis 7430315 3: Thiamine metabolism
Organism: Enterococcus faecalis 7430315 3
9 reactions and 10 genes.

- Adenylyl-[ThiS protein] + S-sulfanylcysteine-[IscS protein] + NADPH <=> AMP + HS-[IscS protein] + NADP+ + Thiocarboxy-[ThiS protein] in the cytosol. tRNA uracil 4-sulfurtransferase, encoded by 1151206.3.2111_15.peg.
- ATP + L-cysteine + 1-deoxy-D-xylulose 5-phosphate + L-tyrosine => 4-Hydroxy-benzyl alcohol + 4-Methyl-5-(2-phosphoethyl)-thiazole + L-alanine + AMP + CO2 + H2O + H+ + Diphosphate in the cytosol. thiazole phosphate synthesis, encoded by unknown genes and (QA7_RS05720 or QA7_RS04335).
- 2-Methyl-4-amino-5-hydroxymethylpyrimidine diphosphate + 4-Methyl-5-(2-phosphoethyl)-thiazole + H+ => Diphosphate + Thiamin monophosphate in the cytosol. thiamine-phosphate diphosphorylase (EC 2.5.1.3), encoded by QA7_RS03355.
- 2-Methyl-4-amino-5-hydroxymethylpyrimidine diphosphate + 4-Methyl-5-[2-(phosphonooxy)ethyl]-1,3-thiazole-2-carboxylate + 2 H+ <=> CO2 + Diphosphate + Thiamin monophosphate in the cytosol. Thiamine-phosphate diphosphorylase, encoded by 1151206.3.59_5.peg.
- ATP + Thiamin => AMP + H+ + Thiamine diphosphate in the cytosol. Thiamin Pyrophosphokinase (Ec 2.7.6.2), encoded by QA7_RS13000.
- H2O + Thiamin => 4-Amino-5-hydroxymethyl-2-methylpyrimidine + 4-Methyl-5-(2-hydroxyethyl)-thiazole + H+ in the cytosol. thiaminase (EC 3.5.99.2), encoded by QA7_RS03400.
- 4-Amino-5-hydroxymethyl-2-methylpyrimidine + ATP => 4-Amino-2-methyl-5-phosphomethylpyrimidine + ADP + H+ in the cytosol. hydroxymethylpyrimidine kinase (ATP) (EC 2.7.1.49), encoded by QA7_RS03360.
- 4-Amino-2-methyl-5-phosphomethylpyrimidine + ATP => 2-Methyl-4-amino-5-hydroxymethylpyrimidine diphosphate + ADP in the cytosol. phosphomethylpyrimidine kinase (EC 2.7.4.7), encoded by 1151206.3.60_18.peg.
- 4-Methyl-5-(2-hydroxyethyl)-thiazole + ATP => 4-Methyl-5-(2-phosphoethyl)-thiazole + ADP + H+ in the cytosol. hydroxyethylthiazole kinase (EC 2.7.1.50), encoded by QA7_RS03350.

Genes: QA7_RS03350, QA7_RS03360, 1151206.3.60_18.peg, 1151206.3.2111_15.peg, QA7_RS05720, QA7_RS04335, QA7_RS13000, QA7_RS03400, QA7_RS03355, 1151206.3.59_5.peg